425941.89 (emmamglass/ProbioticsAndWomensHealth): Fatty acid biosynthesis
Organism: Hoylesella nanceiensis
43 reactions and 9 genes.
The model file names no subsystems; reactions are grouped by the subsystem or pathway that their identifiers have in BiGG, VMH, KEGG or MetaCyc, so a group may be only a fragment of its pathway.
The model names genes by KEGG entries, such as pro:HMPREF0669_00317. These are probably homologs, not this organism's own genes.

reaction | equation | compartment | EC | gene rule | PMID
(3R)-3-Hydroxypalmitoyl-[acyl-carrier-protein]:NADP+ oxidoreductase | R-3-hydroxypalmitoyl-acyl-carrierprotein- + NADP + 2 H+ <=> 3-oxohexadecanoyl-acp + NADPH | cytosol | 1.1.1.100, 2.3.1.85, 2.3.1.86 | pro:HMPREF0669_00317 | -
3-oxoacyl-[acyl-carrier-protein] synthase | Myristoyl-ACP + Malonyl-acyl-carrierprotein- <=> CO2 + 3-oxohexadecanoyl-acp + ACP | cytosol | 2.3.1.179, 2.3.1.180, 2.3.1.41 | pro:HMPREF0669_00906 | -
Fatty-Acyl-Acp Hydrolase (N-C8:0) | Octanoyl-ACP + H2O <=> octanoate + ACP + H+ | cytosol | 3.1.2.-, 3.1.2.14 | pro:HMPREF0669_01659 | -
Fatty-Acyl-Acp Hydrolase (N-C10:0) | Decanoyl-ACP + H2O <=> Decanoate + H+ + ACP | cytosol | 3.1.2.-, 3.1.2.14 | pro:HMPREF0669_01659 | -
3.1.2.21-RXN | Dodecanoyl-ACP + H2O <=> ddca + H+ + ACP | cytosol | 3.1.2.14, 3.1.2.21 | pro:HMPREF0669_01659 | -
FabD | Malonyl-CoA + H+ + ACP <=> Malonyl-acyl-carrierprotein- + CoA | cytosol | 2.3.1.39, 2.3.1.85, 2.3.1.86 | pro:HMPREF0669_01620 | -
3-oxo-hexanoyl-[acyl-carrier protein] synthase | Butyryl-ACP + Malonyl-acyl-carrierprotein- <=> CO2 + 3-Oxohexanoyl-[acp] + ACP | cytosol | 2.3.1.179, 2.3.1.180, 2.3.1.41 | pro:HMPREF0669_00906 | -
3-Hydroxyhexanoyl-[Acyl-Carrier Protein] Reductase | D-3-Hydroxyhexanoyl-[acp] + NADP <=> 3-Oxohexanoyl-[acp] + NADPH | cytosol | 1.1.1.100, 2.3.1.85, 2.3.1.86 | pro:HMPREF0669_00317 | -
3-oxo-decanoyl-[acyl-carrier protein] synthase | Octanoyl-ACP + Malonyl-acyl-carrierprotein- <=> CO2 + 3-oxodecanoyl-acp + ACP | cytosol | 2.3.1.179, 2.3.1.180, 2.3.1.41 | pro:HMPREF0669_00906 | -
(3R)-3-Hydroxydecanoyl-[acyl-carrier-protein]:NADP+ oxidoreductase | (R)-3-Hydroxydecanoyl-[acyl-carrier protein] + NADP <=> 3-oxodecanoyl-acp + NADPH + H+ | cytosol | 1.1.1.100, 2.3.1.85, 2.3.1.86 | pro:HMPREF0669_00317 | -
Beta-Ketoacyl-Acp Synthetase | Dodecanoyl-ACP + Malonyl-acyl-carrierprotein- <=> CO2 + 3-oxotetradecanoyl-acp + ACP | cytosol | 2.3.1.179, 2.3.1.180, 2.3.1.41 | pro:HMPREF0669_00906 | -
3-Oxo-Meristoyl-[Acyl-Carrier Protein] Reductase | HMA + NADP <=> 3-oxotetradecanoyl-acp + NADPH | cytosol | 1.1.1.100, 2.3.1.85, 2.3.1.86 | pro:HMPREF0669_00317 | -
3-oxo-octanoyl-[acyl-carrier protein] synthase | H+ + Hexanoyl-ACP + Malonyl-acyl-carrierprotein- <=> CO2 + 3-oxooctanoyl-acp + ACP | cytosol | 2.3.1.179, 2.3.1.180, 2.3.1.41 | pro:HMPREF0669_00906 | -
(3R)-3-Hydroxyoctanoyl-[acyl-carrier-protein]:NADP+ oxidoreductase | (R)-3-Hydroxyoctanoyl-[acyl-carrier protein] + NADP <=> 3-oxooctanoyl-acp + NADPH + H+ | cytosol | 1.1.1.100, 2.3.1.85, 2.3.1.86 | pro:HMPREF0669_00317 | -
Acetoacetyl-[Acyl-Carrier Protein] Synthase | Acetyl-ACP + Malonyl-acyl-carrierprotein- <=> CO2 + Acetoacetyl-ACP + ACP | cytosol | 2.3.1.179, 2.3.1.180, 2.3.1.41 | pro:HMPREF0669_00906 | -
(3R)-3-Hydroxybutanoyl-[acyl-carrier protein]:NADP+ oxidoreductase | (R)-3-Hydroxybutanoyl-[acyl-carrier protein] + NADP <=> Acetoacetyl-ACP + NADPH | cytosol | 1.1.1.100, 2.3.1.85, 2.3.1.86 | pro:HMPREF0669_00317 | -
3-oxo-dodecanoyl-[acyl-carrier protein] synthase | Decanoyl-ACP + Malonyl-acyl-carrierprotein- <=> CO2 + 3-oxododecanoyl-acp + ACP | cytosol | 2.3.1.179, 2.3.1.180, 2.3.1.41 | pro:HMPREF0669_00906 | -
3-Oxo-Dodecanoyl-[Acyl-Carrier Protein] Reductase | D-3-Hydroxydodecanoyl-[acp] + NADP <=> 3-oxododecanoyl-acp + NADPH | cytosol | 1.1.1.100, 2.3.1.85, 2.3.1.86 | pro:HMPREF0669_00317 | -
3-Oxoacyl-[Acyl-Carrier-Protein] Synthase Homolog | H+ + hexadecanoyl-acp + Malonyl-acyl-carrierprotein- <=> 3-Oxostearoyl-[acp] + CO2 + ACP | cytosol | 2.3.1.-, 2.3.1.179, 2.3.1.41 | pro:HMPREF0669_00906 | -
acetyl-CoA:[acyl-carrier-protein] S-acetyltransferase | Acetyl-CoA + ACP <=> CoA + Acetyl-ACP | cytosol | 2.3.1.179, 2.3.1.180, 2.3.1.38 | - | -
Oleoyl-[acyl-carrier-protein] hydrolase | H2O + hexadecanoyl-acp <=> Palmitate + ACP | cytosol | 2.3.1.85, 3.1.2.14 | - | -
Acyl-Coenzyme A Ligase | Palmitate + ATP + CoA => PPi + AMP + H+ + Palmitoyl-CoA | cytosol | 6.2.1.3 | pro:HMPREF0669_00312 or bgm:CAL15_20670 or pro:HMPREF0669_01450 | -
Fatty-Acid Synthase | (R)-3-Hydroxyoctanoyl-[acyl-carrier protein] <=> (2E)-Octenoyl-[acp] + H2O | cytosol | 2.3.1.85, 2.3.1.86, 4.2.1.58 | pro:HMPREF0669_00493 | -
Enoyl-[Acyl-Carrier-Protein] Reductase (Nadph) (N-C8:0) | NADPH + H+ + (2E)-Octenoyl-[acp] <=> NADP + Octanoyl-ACP | cytosol | 1.3.1.10, 1.3.1.39, 2.3.1.85 | pro:HMPREF0669_01720 | -
Trans Oct-2-Enoyl-[Acp] Reductase | NAD + Octanoyl-ACP <=> NADH + H+ + (2E)-Octenoyl-[acp] | cytosol | 1.3.1.9, 2.3.1.86 | pro:HMPREF0669_01720 | -
Fatty-Acid Synthase | D-3-Hydroxyhexanoyl-[acp] <=> (2E)-Hexenoyl-[acp] + H2O | cytosol | 2.3.1.85, 2.3.1.86, 4.2.1.58 | pro:HMPREF0669_00493 | -
Enoyl-[Acyl-Carrier-Protein] Reductase (Nadph) (N-C6:0) | NADPH + H+ + (2E)-Hexenoyl-[acp] <=> Hexanoyl-ACP + NADP | cytosol | 1.3.1.10, 1.3.1.39, 2.3.1.85 | pro:HMPREF0669_01720 | -
Trans Hex-2-Enoyl-[Acp]-Reductase | NAD + Hexanoyl-ACP <=> NADH + H+ + (2E)-Hexenoyl-[acp] | cytosol | 1.3.1.9, 2.3.1.86 | pro:HMPREF0669_01720 | -
Fatty-Acid Synthase | (R)-3-Hydroxydecanoyl-[acyl-carrier protein] <=> (2E)-Decenoyl-[acp] + H2O + H+ | cytosol | 2.3.1.85, 2.3.1.86, 4.2.1.58 | pro:HMPREF0669_00493 | -
2enoyl-acp reductase (c10:0) | NAD + Decanoyl-ACP <=> NADH + 2 H+ + (2E)-Decenoyl-[acp] | cytosol | 1.3.1.9, 2.3.1.86 | pro:HMPREF0669_01720 | -
Enoyl-[Acyl-Carrier-Protein] Reductase (Nadph) (N-C10:0) | NADPH + 2 H+ + (2E)-Decenoyl-[acp] <=> NADP + Decanoyl-ACP | cytosol | 1.3.1.10, 2.3.1.85 | pro:HMPREF0669_01720 | -
Crotonoyl-[Acyl-Carrier-Protein] Hydratase | (R)-3-Hydroxybutanoyl-[acyl-carrier protein] <=> But-2-enoyl-[acyl-carrier protein] + H2O | cytosol | 4.2.1.58 | pro:HMPREF0669_00493 | -
2enoyl-acp reductase (c4:0) | Butyryl-ACP + NAD <=> NADH + 2 H+ + But-2-enoyl-[acyl-carrier protein] | cytosol | 1.3.1.9, 2.3.1.86 | pro:HMPREF0669_01720 | -
Enoyl-[Acyl-Carrier-Protein] Reductase (Nadph) (N-C4:0) | NADPH + 2 H+ + But-2-enoyl-[acyl-carrier protein] <=> NADP + Butyryl-ACP | cytosol | 1.3.1.10 | pro:HMPREF0669_01720 | -
Fatty-Acid Synthase | D-3-Hydroxydodecanoyl-[acp] <=> (2E)-Dodecenoyl-[acp] + H2O | cytosol | 2.3.1.85, 2.3.1.86, 4.2.1.58 | pro:HMPREF0669_00493 | -
Trans Dodec-2-Enoyl-[Acp] Reductase | NAD + Dodecanoyl-ACP <=> NADH + 2 H+ + (2E)-Dodecenoyl-[acp] | cytosol | 1.3.1.9, 2.3.1.86 | pro:HMPREF0669_01720 | -
Enoyl-[Acyl-Carrier-Protein] Reductase (Nadph) (N-C12:0) | NADPH + 2 H+ + (2E)-Dodecenoyl-[acp] <=> NADP + Dodecanoyl-ACP | cytosol | 1.3.1.10, 1.3.1.39, 2.3.1.85 | pro:HMPREF0669_01720 | -
Fatty-Acid Synthase | HMA <=> (2E)-Tetradecenoyl-[acp] + H2O | cytosol | 2.3.1.85, 2.3.1.86, 4.2.1.59 | pro:HMPREF0669_00493 | -
C-acyltransferase(decarboxylating, oxoacyl- and enoyl-reducing) | Myristoyl-ACP + NAD <=> NADH + 2 H+ + (2E)-Tetradecenoyl-[acp] | cytosol | 1.3.1.9, 2.3.1.86 | pro:HMPREF0669_01720 | -
C-acyltransferase(decarboxylating, oxoacyl- and enoyl-reducing and | NADP + Myristoyl-ACP <=> NADPH + 2 H+ + (2E)-Tetradecenoyl-[acp] | cytosol | 1.3.1.10, 2.3.1.85 | pro:HMPREF0669_01720 | -
Fatty-Acid Synthase | 2 H+ + R-3-hydroxypalmitoyl-acyl-carrierprotein- <=> (2E)-Hexadecenoyl-[acp] + H2O | cytosol | 2.3.1.85, 2.3.1.86, 4.2.1.61 | pro:HMPREF0669_00493 | -
Hexadecanoyl-[Acyl-Carrier Protein:Malonyl-Coa | NADPH + H+ + (2E)-Hexadecenoyl-[acp] <=> hexadecanoyl-acp + NADP | cytosol | 1.3.1.10, 2.3.1.85 | pro:HMPREF0669_01720 | -
2enoyl-acp reductase (c16:0) | NAD + hexadecanoyl-acp <=> NADH + H+ + (2E)-Hexadecenoyl-[acp] | cytosol | 1.3.1.9, 2.3.1.86 | pro:HMPREF0669_01720 | -